180311.0 (lanl/friendlyNets): Transport
Organism: Hespellia stercorisuis
121 reactions and 145 genes.
The model file names no subsystems; reactions are grouped by the subsystem or pathway that their identifiers have in BiGG, VMH, KEGG or MetaCyc, so a group may be only a fragment of its pathway.

reaction | equation | compartment | EC | gene rule | PMID
L-methionine R-oxide transport via ABC system | L-methionine R-oxide [extracellular space] + H2O [cytosol] + ATP [cytosol] => L-methionine R-oxide [cytosol] + ADP [cytosol] + Phosphate [cytosol] + H+ [cytosol] | several | - | SHK24521.1 and SHK24553.1 | -
Lead (Pb+2) ABC transporter | Pb [cytosol] + H2O [cytosol] + ATP [cytosol] => Pb [extracellular space] + ADP [cytosol] + Phosphate [cytosol] + H+ [cytosol] | several | - | SHJ68478.1 or SHK05538.1 or SHK05561.1 or SHK04954.1 or SHK07119.1 | -
D-xylose transport via ABC system | Xylose [extracellular space] + H2O [cytosol] + ATP [cytosol] => Xylose [cytosol] + ADP [cytosol] + Phosphate [cytosol] + H+ [cytosol] | several | - | SHJ78917.1 or SHK29965.1 | -
D-xylose transport in via proton symport | H+ [extracellular space] + Xylose [extracellular space] <=> H+ [cytosol] + Xylose [cytosol] | several | - | SHK77572.1 or SHK00613.1 or SHK90191.1 or SHK16949.1 | -
arsenobetaine transport in via proton symport | H+ [extracellular space] + ARSENOBETAINE [extracellular space] <=> ARSENOBETAINE [cytosol] + H+ [cytosol] | several | - | SHK36036.1 | -
oligopeptide-transporting ATPase | L-alanylglycine [extracellular space] + H2O [cytosol] + ATP [cytosol] => L-alanylglycine [cytosol] + ADP [cytosol] + Phosphate [cytosol] + H+ [cytosol] | several | 3.6.3.23, 3.A.1.5.- | SHK00158.1 or SHJ54804.1 or SHK70433.1 or SHK74293.1 | -
Dipeptide transport via ABC system (ala-thr) | ala-L-Thr-L [extracellular space] + H2O [cytosol] + ATP [cytosol] => ala-L-Thr-L [cytosol] + ADP [cytosol] + Phosphate [cytosol] + H+ [cytosol] | several | 3.A.1.5.- | SHK00158.1 or SHJ54804.1 or SHK70433.1 or SHK74293.1 | -
Dipeptide transport via ABC system (ala-glu) | ala-L-glu-L [extracellular space] + H2O [cytosol] + ATP [cytosol] => ala-L-glu-L [cytosol] + ADP [cytosol] + Phosphate [cytosol] + H+ [cytosol] | several | 3.A.1.5.- | SHK00158.1 or SHJ54804.1 or SHK70433.1 or SHK74293.1 | -
salicin transport via PEP:Pyr PTS | Salicin [extracellular space] + Phosphoenolpyruvate [cytosol] <=> Salicin-6P [cytosol] + Pyruvate [cytosol] | several | - | SHJ25976.1 | -
D-glucosamine transport via PEP:Pyr PTS | GLUM [extracellular space] + Phosphoenolpyruvate [cytosol] <=> D-Glucosamine phosphate [cytosol] + Pyruvate [cytosol] | several | - | SHJ25976.1 | -
D-fructose transport via PEP:Pyr PTS | D-Fructose [extracellular space] + Phosphoenolpyruvate [cytosol] <=> D-fructose-1-phosphate [cytosol] + Pyruvate [cytosol] | several | - | SHJ84159.1 or SHJ84159.1 or SHJ84159.1 or SHJ25976.1 | -
mannitol transport via PEP:Pyr PTS | D-Mannitol [extracellular space] + Phosphoenolpyruvate [cytosol] <=> D-mannitol-1-phosphate [cytosol] + Pyruvate [cytosol] | several | - | SHJ92187.1 or SHK17071.1 or SHK62884.1 or SHK17071.1 or SHJ25976.1 or SHJ92187.1 or SHK17071.1 or SHK62884.1 | -
maltose transport via PEP:Pyr PTS | Maltose [extracellular space] + Phosphoenolpyruvate [cytosol] <=> maltose-6-phosphate [cytosol] + Pyruvate [cytosol] | several | - | SHJ25976.1 | -
sucrose transport via PEP:Pyr PTS | Sucrose [extracellular space] + Phosphoenolpyruvate [cytosol] <=> 6-Phosphosucrose [cytosol] + Pyruvate [cytosol] | several | - | SHK95392.1 or SHK95392.1 or SHK95392.1 or SHJ25976.1 | -
Galactitol transport via PEP:Pyr PTS | Dulcose [extracellular space] + Phosphoenolpyruvate [cytosol] <=> Galactitol 1-phosphate [cytosol] + Pyruvate [cytosol] | several | - | SHJ25976.1 | -
N-Acetyl-D-glucosamine transport via PEP:Pyr PTS | N-Acetyl-D-glucosamine [extracellular space] + Phosphoenolpyruvate [cytosol] <=> Pyruvate [cytosol] + N-Acetyl-D-glucosamine 6-phosphate [cytosol] | several | - | SHJ25976.1 | -
arbutin transport via PEP:Pyr PTS | Ursin [extracellular space] + Phosphoenolpyruvate [cytosol] <=> Arbutin-6P [cytosol] + Pyruvate [cytosol] | several | - | SHJ25976.1 | -
D-sorbitol transport via PEP:Pyr PTS (periplasm) | Sorbitol [extracellular space] + Phosphoenolpyruvate [cytosol] <=> Sorbitol 6-phosphate [cytosol] + Pyruvate [cytosol] | several | - | SHJ25976.1 | -
D-mannose transport via PEP:Pyr PTS | D-Mannose [extracellular space] + Phosphoenolpyruvate [cytosol] <=> D-mannose-6-phosphate [cytosol] + Pyruvate [cytosol] | several | - | SHK49639.1 or SHK49580.1 or SHJ25976.1 or SHK49659.1 | -
D-glucose transport via PEP:Pyr PTS | D-Glucose [extracellular space] + Phosphoenolpyruvate [cytosol] <=> Pyruvate [cytosol] + D-glucose-6-phosphate [cytosol] | several | - | SHJ56828.1 or SHJ25976.1 or SHJ26001.1 or SHK61856.1 or SHJ99970.1 | -
trehalose transport via PEP:Pyr PTS | TRHL [extracellular space] + Phosphoenolpyruvate [cytosol] <=> Trehalose 6-phosphate [cytosol] + Pyruvate [cytosol] | several | - | SHJ25976.1 | -
cellobiose transport via PEP:Pyr PTS | CELB [extracellular space] + Phosphoenolpyruvate [cytosol] <=> Pyruvate [cytosol] + cellobiose 6-phoshate [cytosol] | several | - | SHK06823.1 or SHK06765.1 or SHK06794.1 | -
Na+/Proline-L symporter | L-Proline [extracellular space] + Na+ [extracellular space] <=> L-Proline [cytosol] + Na+ [cytosol] | several | - | SHJ98016.1 or SHJ40614.1 | -
Cadmium-translocating P-type ATPase | Cd2+ [cytosol] + H2O [cytosol] + ATP [cytosol] => Cd2+ [extracellular space] + ADP [cytosol] + Phosphate [cytosol] + H+ [cytosol] | several | 3.6.3.3, 3.6.3.46, 3.A.3.-.- | SHJ68478.1 or SHK05538.1 or SHK05561.1 or SHK04954.1 or SHK07119.1 | -
Cob(1)alamin transport via ABC system (periplasm) | Cbl [extracellular space] + H2O [cytosol] + ATP [cytosol] => Cbl [cytosol] + ADP [cytosol] + Phosphate [cytosol] + H+ [cytosol] | several | 3.6.3.33 | SHJ58654.1 or SHJ58593.1 or SHJ58625.1 | -
ATP phosphohydrolase (glycerol-3-phosphate-importing) | Glycerol-3-phosphate [extracellular space] + H2O [cytosol] + ATP [cytosol] => ADP [cytosol] + Phosphate [cytosol] + H+ [cytosol] + Glycerol-3-phosphate [cytosol] | several | 3.6.3.20, 7.6.2.j | SHK62646.1 or SHJ79058.1 or SHK62612.1 or SHK62575.1 | -
H2Ot5 | H2O [cytosol] => H2O [extracellular space] | several | - | SHK85688.1 | -
Na+/glutamate symport | L-Glutamate [extracellular space] + Na+ [extracellular space] <=> L-Glutamate [cytosol] + Na+ [cytosol] | several | - | SHJ40644.1 or SHK50422.1 | -
GLUt2 | L-Glutamate [extracellular space] + H+ [extracellular space] <=> L-Glutamate [cytosol] + H+ [cytosol] | several | - | SHJ40644.1 or SHK50422.1 | -
Urea-ABC transport | Urea [extracellular space] + H2O [cytosol] + ATP [cytosol] => Urea [cytosol] + ADP [cytosol] + Phosphate [cytosol] + H+ [cytosol] | several | - | SHJ52120.1 or SHJ52069.1 or SHJ52051.1 or SHJ52027.1 or SHJ52093.1 | -
calcium transport in/out via proton antiporter | Ca2+ [cytosol] + H+ [extracellular space] <=> Ca2+ [extracellular space] + H+ [cytosol] | several | 2.A.19.-.- | SHJ41443.1 | -
nonpolar-amino-acid-transporting ATPase | L-Leucine [extracellular space] + H2O [cytosol] + ATP [cytosol] => L-Leucine [cytosol] + ADP [cytosol] + Phosphate [cytosol] + H+ [cytosol] | several | 3.6.3.22 | SHK71040.1 | -
Branched chain amino acid:H+ symporter (Leucine) | H+ [extracellular space] + L-Leucine [extracellular space] <=> H+ [cytosol] + L-Leucine [cytosol] | several | - | SHJ81586.1 | -
chromate transport out via proton antiport | chromate [cytosol] + H+ [extracellular space] <=> chromate [extracellular space] + H+ [cytosol] | several | 2.A.51.-.- | SHK36444.1 or SHK36409.1 | -
oligopeptide-transporting ATPase | Cys-Gly [extracellular space] + H2O [cytosol] + ATP [cytosol] => Cys-Gly [cytosol] + ADP [cytosol] + Phosphate [cytosol] + H+ [cytosol] | several | 3.6.3.23, 3.A.1.5.- | SHK55993.1 or SHK00158.1 or SHJ54804.1 or SHK70433.1 or SHK74293.1 or SHK55975.1 | -
Ammonia transport via diffusion | NH3 [extracellular space] <=> NH3 [cytosol] | several | - | SHJ40445.1 | -
nickel transport via ABC system | Ni2+ [extracellular space] + H2O [cytosol] + ATP [cytosol] => Ni2+ [cytosol] + ADP [cytosol] + Phosphate [cytosol] + H+ [cytosol] | several | 3.6.3.24, 7.2.2.i | SHJ54872.1 | -
hexanesulfonate transport via ABC system | hexanesulfonate [extracellular space] + H2O [cytosol] + ATP [cytosol] => hexanesulfonate [cytosol] + ADP [cytosol] + Phosphate [cytosol] + H+ [cytosol] | several | - | SHJ51007.1 or SHJ50976.1 | -
potassium irreversible transport via proton symporter | K+ [extracellular space] + H+ [extracellular space] <=> K+ [cytosol] + H+ [cytosol] | several | 2.A.37.-.- | SHK07208.1 or SHK07175.1 | -
oligopeptide-transporting ATPase | Gly-Met [extracellular space] + H2O [cytosol] + ATP [cytosol] => Gly-Met [cytosol] + ADP [cytosol] + Phosphate [cytosol] + H+ [cytosol] | several | 3.6.3.23, 3.A.1.5.- | SHK00158.1 or SHJ54804.1 or SHK70433.1 or SHK74293.1 | -
phosphate-transporting ATPase | Phosphate [extracellular space] + H2O [cytosol] + ATP [cytosol] => ADP [cytosol] + 2 Phosphate [cytosol] + H+ [cytosol] | several | 3.6.3.27, 3.A.1.7.-, 7.3.2.1 | SHK13563.1 or SHJ49906.1 or SHK17383.1 or SHJ32017.1 or SHJ89146.1 or SHJ56522.1 or SHK68391.1 or SHK72348.1 or SHJ68206.1 or SHK13593.1 or SHK13621.1 or SHK13647.1 or SHK05370.1 | -
nonpolar-amino-acid-transporting ATPase | L-Methionine [extracellular space] + H2O [cytosol] + ATP [cytosol] => ADP [cytosol] + Phosphate [cytosol] + L-Methionine [cytosol] + H+ [cytosol] | several | 3.6.3.22 | SHK24493.1 or (SHK24521.1 and SHK24553.1) | -
zinc transport via ABC system | Zn2+ [extracellular space] + H2O [cytosol] + ATP [cytosol] => Zn2+ [cytosol] + ADP [cytosol] + Phosphate [cytosol] + H+ [cytosol] | several | 3.A.1.15.-, 7.2.2.s | SHJ50467.1 or SHJ50434.1 or SHJ50497.1 | -
oligopeptide-transporting ATPase | ala-L-asp-L [extracellular space] + H2O [cytosol] + ATP [cytosol] => ala-L-asp-L [cytosol] + ADP [cytosol] + Phosphate [cytosol] + H+ [cytosol] | several | 3.6.3.23, 3.A.1.5.- | SHK00158.1 or SHJ54804.1 or SHK70433.1 or SHK74293.1 | -
Branched chain amino acid:H+ symporter (Isoleucine) | L-Isoleucine [extracellular space] + H+ [extracellular space] <=> H+ [cytosol] + L-Isoleucine [cytosol] | several | - | SHJ81586.1 | -
melibiose transport in via symport | Melibiose [extracellular space] + H+ [extracellular space] <=> Melibiose [cytosol] + H+ [cytosol] | several | - | SHK49282.1 | -
ethanesulfonate transport via ABC system | ethanesulfonate [extracellular space] + H2O [cytosol] + ATP [cytosol] => ethanesulfonate [cytosol] + ADP [cytosol] + Phosphate [cytosol] + H+ [cytosol] | several | - | SHJ51007.1 or SHJ50976.1 | -
ATP phosphohydrolase (taurine-importing) | Taurine [extracellular space] + H2O [cytosol] + ATP [cytosol] => Taurine [cytosol] + ADP [cytosol] + Phosphate [cytosol] + H+ [cytosol] | several | 3.6.3.36, 3.A.1.17.- | SHJ50943.1 | -
2-dehydro-3-deoxy-D-gluconate transport via proton symport, reversible | 2-keto-3-deoxygluconate [extracellular space] + H+ [extracellular space] <=> 2-keto-3-deoxygluconate [cytosol] + H+ [cytosol] | several | - | SHJ81720.1 | -
Gly-Phe ABC transporters | Gly-Phe [extracellular space] + H2O [cytosol] + ATP [cytosol] => ADP [cytosol] + Phosphate [cytosol] + H+ [cytosol] + Gly-Phe [cytosol] | several | 3.A.1.5.- | SHK00158.1 or SHJ54804.1 or SHK70433.1 or SHK74293.1 | -
spermidine transport via ABC system | Spermidine [extracellular space] + H2O [cytosol] + ATP [cytosol] => Spermidine [cytosol] + ADP [cytosol] + Phosphate [cytosol] + H+ [cytosol] | several | 3.6.3.31 | SHJ75570.1 or SHJ75652.1 or SHJ75570.1 or SHJ75620.1 or SHJ50820.1 or SHJ89268.1 | -
D-methionine transport via ABC system | D-Methionine [extracellular space] + H2O [cytosol] + ATP [cytosol] => D-Methionine [cytosol] + ADP [cytosol] + Phosphate [cytosol] + H+ [cytosol] | several | 7.4.2.j | SHK24521.1 and SHK24553.1 | -
Aspartate-H+ symport | L-Aspartate [extracellular space] + H+ [extracellular space] <=> L-Aspartate [cytosol] + H+ [cytosol] | several | - | SHJ40644.1 or SHK50422.1 | -
Gly-Cys ABC transporters | Gly-Cys [extracellular space] + H2O [cytosol] + ATP [cytosol] => ADP [cytosol] + Phosphate [cytosol] + H+ [cytosol] + Gly-Cys [cytosol] | several | 3.A.1.5.- | SHK00158.1 or SHJ54804.1 or SHK70433.1 or SHK74293.1 or SHK24908.1 or SHJ54914.1 or SHK55945.1 or SHJ60018.1 or SHK55911.1 or SHK24937.1 or SHJ60053.1 or SHJ54947.1 | -
putrescine transport via ABC system | Putrescine [extracellular space] + H2O [cytosol] + ATP [cytosol] => Putrescine [cytosol] + ADP [cytosol] + Phosphate [cytosol] + H+ [cytosol] | several | 3.6.3.31 | SHJ75570.1 or SHJ75652.1 or SHJ75570.1 or SHJ75620.1 or SHJ50820.1 or SHJ89268.1 | -
Xanthine ion-coupled transport | XAN [extracellular space] + H+ [extracellular space] <=> H+ [cytosol] + XAN [cytosol] | several | 2.A.40.-.- | SHK81333.1 | -
oligopeptide-transporting ATPase | Gly-Gln [extracellular space] + H2O [cytosol] + ATP [cytosol] => ADP [cytosol] + Phosphate [cytosol] + H+ [cytosol] + Gly-Gln [cytosol] | several | 3.6.3.23, 3.A.1.5.- | SHK00158.1 or SHJ54804.1 or SHK70433.1 or SHK74293.1 | -
riboflavin transport in via proton symport | Riboflavin [extracellular space] + H+ [extracellular space] <=> H+ [cytosol] + Riboflavin [cytosol] | several | - | SHJ95481.1 | -
L-arabinose transport via ABC system | L-Arabinose [extracellular space] + H2O [cytosol] + ATP [cytosol] => L-Arabinose [cytosol] + ADP [cytosol] + Phosphate [cytosol] + H+ [cytosol] | several | - | SHJ78865.1 or SHJ78894.1 or SHJ78841.1 | -
glycine transport in via sodium symport (periplasm) | Glycine [extracellular space] + Na+ [extracellular space] <=> Glycine [cytosol] + Na+ [cytosol] | several | - | SHK04707.1 or SHJ44560.1 | -
K(+)-importing ATPase | H2O [cytosol] + ATP [cytosol] + K+ [extracellular space] => ADP [cytosol] + Phosphate [cytosol] + H+ [cytosol] + K+ [cytosol] | several | 3.6.3.10, 3.6.3.12, 7.2.2.d | SHJ79940.1 or SHJ79915.1 or SHJ79894.1 | -
iron (II) transport via diffusion (extracellular to periplasm) | Fe2+ [cytosol] <=> Fe2+ [extracellular space] | several | - | SHJ78622.1 or SHJ96229.1 | -
monosaccharide-transporting ATPase | Thyminose [extracellular space] + H2O [cytosol] + ATP [cytosol] => Thyminose [cytosol] + ADP [cytosol] + Phosphate [cytosol] + H+ [cytosol] | several | 3.6.3.17 | SHJ70661.1 | -
Maltose-ABC transport | H2O [cytosol] + ATP [cytosol] + Maltose [extracellular space] => ADP [cytosol] + Phosphate [cytosol] + H+ [cytosol] + Maltose [cytosol] | several | 3.6.3.18, 3.6.3.19, 3.A.1.1.- | SHJ55545.1 or SHK97885.1 or SHJ55394.1 or SHJ84926.1 or SHJ89217.1 or SHJ25083.1 or SHK00459.1 or SHJ25048.1 or SHK46308.1 or SHJ84952.1 or SHJ55426.1 or SHJ89243.1 | -
L-lactate reversible transport via proton symport | L-Lactate [extracellular space] + H+ [extracellular space] <=> L-Lactate [cytosol] + H+ [cytosol] | several | - | SHK14682.1 | -
Isethionate transport via ABC system | Isethionate [extracellular space] + H2O [cytosol] + ATP [cytosol] => Isethionate [cytosol] + ADP [cytosol] + Phosphate [cytosol] + H+ [cytosol] | several | - | SHJ51007.1 or SHJ50976.1 | -
butanesulfonate transport via ABC system | butanesulfonate [extracellular space] + H2O [cytosol] + ATP [cytosol] => butanesulfonate [cytosol] + ADP [cytosol] + Phosphate [cytosol] + H+ [cytosol] | several | - | SHJ51007.1 or SHJ50976.1 | -
formate transport in via proton symport | Formate [extracellular space] + H+ [extracellular space] <=> Formate [cytosol] + H+ [cytosol] | several | - | SHK71962.1 | -
Gly-Try ABC transporters | Gly-Tyr [extracellular space] + H2O [cytosol] + ATP [cytosol] => ADP [cytosol] + Phosphate [cytosol] + H+ [cytosol] + Gly-Tyr [cytosol] | several | 3.A.1.5.- | SHK00158.1 or SHJ54804.1 or SHK70433.1 or SHK74293.1 | -
Proton sodium antiport | H+ [cytosol] + Na+ [extracellular space] <=> H+ [extracellular space] + Na+ [cytosol] | several | - | SHK05310.1 or SHJ81088.1 or SHJ31917.1 or SHK05310.1 or SHJ81088.1 or SHJ31917.1 or SHJ41443.1 | -
Glycine betaine transport via proton symport, reversible | BET [extracellular space] + H+ [extracellular space] <=> BET [cytosol] + H+ [cytosol] | several | 2.A.1.6.- | SHK36036.1 | -
cobalt (Co+2) transport via diffusion (extracellular to periplasm) | Co2+ [cytosol] <=> Co2+ [extracellular space] | several | - | SHJ24807.1 or SHK31880.1 | -
L-methionine S-oxide transport via ABC system | L-Methionine S-oxide [extracellular space] + H2O [cytosol] + ATP [cytosol] => L-Methionine S-oxide [cytosol] + ADP [cytosol] + Phosphate [cytosol] + H+ [cytosol] | several | - | SHK24521.1 and SHK24553.1 | -
Mercury (Hg+2) ABC transporter (periplasm) | Hg2+ [cytosol] + H2O [cytosol] + ATP [cytosol] => Hg2+ [extracellular space] + ADP [cytosol] + Phosphate [cytosol] + H+ [cytosol] | several | - | SHJ68478.1 or SHK05538.1 or SHK05561.1 or SHK04954.1 or SHK07119.1 | -
oligopeptide-transporting ATPase | Ala-Leu [extracellular space] + H2O [cytosol] + ATP [cytosol] => ADP [cytosol] + Phosphate [cytosol] + H+ [cytosol] + Ala-Leu [cytosol] | several | 3.6.3.23, 3.A.1.5.- | SHK00158.1 or SHJ54804.1 or SHK70433.1 or SHK74293.1 | -
nitrate-transporting ATPase | Nitrate [extracellular space] + H2O [cytosol] + ATP [cytosol] => Nitrate [cytosol] + ADP [cytosol] + Phosphate [cytosol] + H+ [cytosol] | several | 3.6.3.26, 7.3.2.e | SHJ50943.1 | -
Nitrate reductase (Ubiquinol-8) | H+ [extracellular space] + Nitrate [cytosol] + Ubiquinol-8 [cytosol] => H2O [cytosol] + Nitrite [cytosol] + Ubiquinone-8 [cytosol] | several | 1.7.99.4 | - | -
oligopeptide-transporting ATPase | gly-asp-L [extracellular space] + H2O [cytosol] + ATP [cytosol] => ADP [cytosol] + Phosphate [cytosol] + H+ [cytosol] + gly-asp-L [cytosol] | several | 3.6.3.23 | SHK00158.1 or SHJ54804.1 or SHK70433.1 or SHK74293.1 | -
phosphate transport in/out via three Na+ symporter | Phosphate [extracellular space] + 3 Na+ [extracellular space] <=> Phosphate [cytosol] + 3 Na+ [cytosol] | several | 2.A.58.-.- | SHJ56657.1 or SHJ94898.1 or SHJ24146.1 or SHK05341.1 | -
sulfoacetate transport via ABC system | Sulfoacetate [extracellular space] + H2O [cytosol] + ATP [cytosol] => Sulfoacetate [cytosol] + ADP [cytosol] + Phosphate [cytosol] + H+ [cytosol] | several | - | SHJ51007.1 or SHJ50976.1 | -
Dipeptide transport via ABC system (gly-pro-L) | gly-pro-L [extracellular space] + H2O [cytosol] + ATP [cytosol] => ADP [cytosol] + Phosphate [cytosol] + H+ [cytosol] + gly-pro-L [cytosol] | several | 3.A.1.5.- | SHK00158.1 or SHJ54804.1 or SHK70433.1 or SHK74293.1 | -
sulfate transport in via proton symport | Sulfate [extracellular space] + H+ [extracellular space] <=> Sulfate [cytosol] + H+ [cytosol] | several | 2.A.53.-.- | SHJ95446.1 | -
Gly-Leu ABC transporters | Gly-Leu [extracellular space] + H2O [cytosol] + ATP [cytosol] => ADP [cytosol] + Phosphate [cytosol] + H+ [cytosol] + Gly-Leu [cytosol] | several | 3.A.1.5.- | SHK00158.1 or SHJ54804.1 or SHK70433.1 or SHK74293.1 | -
nonpolar-amino-acid-transporting ATPase | H2O [cytosol] + ATP [cytosol] + L-Isoleucine [extracellular space] => ADP [cytosol] + Phosphate [cytosol] + H+ [cytosol] + L-Isoleucine [cytosol] | several | 3.6.3.22 | SHK71040.1 | -
Biotin ABC transporter | BIOT [extracellular space] + H2O [cytosol] + ATP [cytosol] => ADP [cytosol] + Phosphate [cytosol] + H+ [cytosol] + BIOT [cytosol] | several | - | SHK17581.1 | -
Vitamin ABC transport | Vitamin B12 [extracellular space] + H2O [cytosol] + ATP [cytosol] => Vitamin B12 [cytosol] + ADP [cytosol] + Phosphate [cytosol] + H+ [cytosol] | several | - | SHJ58654.1 or SHJ58593.1 or SHJ58625.1 | -
Dipeptide transport via ABC system (gly-glu) | gly-glu-L [extracellular space] + H2O [cytosol] + ATP [cytosol] => ADP [cytosol] + Phosphate [cytosol] + H+ [cytosol] + gly-glu-L [cytosol] | several | - | SHK00158.1 or SHJ54804.1 or SHK70433.1 or SHK74293.1 | -
L-valine transport in via proton symport | L-Valine [extracellular space] + H+ [extracellular space] <=> H+ [cytosol] + L-Valine [cytosol] | several | - | SHJ81586.1 | -
methanesulfonate transport via ABC system | methanesulfonate [extracellular space] + H2O [cytosol] + ATP [cytosol] => methanesulfonate [cytosol] + ADP [cytosol] + Phosphate [cytosol] + H+ [cytosol] | several | - | SHJ51007.1 or SHJ50976.1 | -
oligopeptide-transporting ATPase | Ala-Gln [extracellular space] + H2O [cytosol] + ATP [cytosol] => ADP [cytosol] + Phosphate [cytosol] + H+ [cytosol] + Ala-Gln [cytosol] | several | 3.6.3.23, 3.A.1.5.- | SHK00158.1 or SHJ54804.1 or SHK70433.1 or SHK74293.1 | -
ATP phosphohydrolase (polar-amino-acid-importing) | L-Glutamine [extracellular space] + H2O [cytosol] + ATP [cytosol] => ADP [cytosol] + Phosphate [cytosol] + L-Glutamine [cytosol] + H+ [cytosol] | several | 3.6.3.21, 7.4.2.1 | SHK38100.1 or SHK38064.1 | -
Dipeptide transport via ABC system (met-ala) | met-L-ala-L [extracellular space] + H2O [cytosol] + ATP [cytosol] => ADP [cytosol] + Phosphate [cytosol] + H+ [cytosol] + met-L-ala-L [cytosol] | several | 3.A.1.5.- | SHK00158.1 or SHJ54804.1 or SHK70433.1 or SHK74293.1 | -
nonpolar-amino-acid-transporting ATPase | H2O [cytosol] + ATP [cytosol] + L-Valine [extracellular space] => ADP [cytosol] + Phosphate [cytosol] + H+ [cytosol] + L-Valine [cytosol] | several | 3.6.3.22 | SHK71040.1 | -
Dipeptide transport via ABC system (gly-asn) | gly-asn-L [extracellular space] + H2O [cytosol] + ATP [cytosol] => gly-asn-L [cytosol] + ADP [cytosol] + Phosphate [cytosol] + H+ [cytosol] | several | 3.A.1.5.- | SHK00158.1 or SHJ54804.1 or SHK70433.1 or SHK74293.1 | -
Potassium uptake | K+ [extracellular space] <=> K+ [cytosol] | several | 1.A.1.-.- | SHK60781.1 or SHJ79228.1 | -
oligopeptide-transporting ATPase | Ala-His [extracellular space] + H2O [cytosol] + ATP [cytosol] => ADP [cytosol] + Phosphate [cytosol] + H+ [cytosol] + Ala-His [cytosol] | several | 3.6.3.23, 3.A.1.5.- | SHK00158.1 or SHJ54804.1 or SHK70433.1 or SHK74293.1 | -
2-Aminoethylphosphonate transport via ABC system | Ciliatine [extracellular space] + H2O [cytosol] + ATP [cytosol] => ADP [cytosol] + Phosphate [cytosol] + H+ [cytosol] + Ciliatine [cytosol] | several | - | SHK90498.1 or SHK90538.1 or SHJ50849.1 or SHJ50787.1 | -
Adenosylcobalamin transport via ABC system (periplasm) | Calomide [extracellular space] + H2O [cytosol] + ATP [cytosol] => ADP [cytosol] + Phosphate [cytosol] + H+ [cytosol] + Calomide [cytosol] | several | 3.6.3.33 | SHJ58593.1 or SHJ58625.1 or SHJ58654.1 | -
D-alanyl-D-alanine (DalaDala) transport via ABC system (periplasm) | Ala-Ala [extracellular space] + H2O [cytosol] + ATP [cytosol] => ADP [cytosol] + Phosphate [cytosol] + H+ [cytosol] + Ala-Ala [cytosol] | several | 3.6.3.23 | SHK55993.1 or SHK55975.1 | -
ATP phosphohydrolase (ferric-ion-transporting) | fe3 [extracellular space] + H2O [cytosol] + ATP [cytosol] => ADP [cytosol] + Phosphate [cytosol] + H+ [cytosol] + fe3 [cytosol] | several | 3.6.3.30, 7.2.2.e | - | -
O2 transport via diffusion | O2 [extracellular space] <=> O2 [cytosol] | several | - | - | -
CO2 transporter via diffusion | CO2 [extracellular space] <=> CO2 [cytosol] | several | - | - | -
Transport of 7,8-diaminononanoate, extracellular | 7-8-Diaminononanoate [cytosol] + H+ [cytosol] => H+ [extracellular space] + 7-8-Diaminononanoate [extracellular space] | several | - | - | -
Dephospho-CoA transporter | 2 H+ [extracellular space] + Dephospho-CoA [extracellular space] => 2 H+ [cytosol] + Dephospho-CoA [cytosol] | several | - | - | -
Heme transport via ABC system | H2O [cytosol] + ATP [cytosol] + Heme [extracellular space] => ADP [cytosol] + Phosphate [cytosol] + Heme [cytosol] + H+ [cytosol] | several | - | - | -
Thiamine transporter | H+ [extracellular space] + Thiamin [extracellular space] => H+ [cytosol] + Thiamin [cytosol] | several | - | - | -
manganese transport in via proton symport | Mn2+ [extracellular space] + H+ [extracellular space] => Mn2+ [cytosol] + H+ [cytosol] | several | 2.A.55.-.- | - | -
folate transport via proton simport | H+ [extracellular space] + Folate [extracellular space] => H+ [cytosol] + Folate [cytosol] | several | - | - | -
1,2 diacylglycerol transport via flipping (periplasm to cytoplasm, n-C18:0) | 1,2-Diacyl-sn-glycerol dioctadecanoyl [extracellular space] => 1,2-Diacyl-sn-glycerol dioctadecanoyl [cytosol] | several | - | - | -
Reduced glutathione via ABC system (periplasm) | H2O [cytosol] + ATP [cytosol] + GSH [extracellular space] => ADP [cytosol] + Phosphate [cytosol] + GSH [cytosol] + H+ [cytosol] | several | 7.4.2.i | - | -
Chloride/proton antiport | H+ [cytosol] + 2 Cl- [extracellular space] => H+ [extracellular space] + 2 Cl- [cytosol] | several | - | - | -
TRANS-RXNBWI-115525 | H+ [cytosol] + fe3 [extracellular space] => H+ [extracellular space] + fe3 [cytosol] | several | - | - | -
Copper transport via ABC system | Cu2+ [extracellular space] + H2O [cytosol] + ATP [cytosol] => Cu2+ [cytosol] + ADP [cytosol] + Phosphate [cytosol] + H+ [cytosol] | several | - | SHJ68478.1 or SHK05538.1 or SHK05561.1 or SHK04954.1 or SHK07119.1 | -
Copper-transporting ATPase | H2O [cytosol] + ATP [cytosol] + Cu2+ [cytosol] => ADP [cytosol] + Phosphate [cytosol] + Cu2+ [extracellular space] + H+ [cytosol] | several | 3.6.3.-, 3.6.3.4, 3.A.3.-.- | SHJ68478.1 or SHK05538.1 or SHK05561.1 or SHK04954.1 or SHK07119.1 | -
monosaccharide-transporting ATPase | D-Ribose [extracellular space] + H2O [cytosol] + ATP [cytosol] => ADP [cytosol] + Phosphate [cytosol] + H+ [cytosol] + D-Ribose [cytosol] | several | 3.6.3.17 | SHJ70661.1 or SHJ82657.1 or SHJ82720.1 | -
D-ribose transport out via ABC system | H2O [cytosol] + ATP [cytosol] + D-Ribose [cytosol] => ADP [cytosol] + Phosphate [cytosol] + H+ [cytosol] + D-Ribose [extracellular space] | several | 3.A.1.2.- | SHJ70661.1 | -
magnesium transport in/out via permease (no H+) | Mg [cytosol] <=> Mg [extracellular space] | several | 1.A.35.-.- | SHJ24807.1 or SHK31880.1 | -
Mg2+-importing ATPase | H2O [cytosol] + ATP [cytosol] + Mg [extracellular space] => ADP [cytosol] + Phosphate [cytosol] + H+ [cytosol] + Mg [cytosol] | several | 3.6.3.2, 7.2.2.m | - | -
magnesium (Mg+2) transport in/out via proton antiport (periplasm) | 2 H+ [cytosol] + Mg [extracellular space] => 2 H+ [extracellular space] + Mg [cytosol] | several | - | - | -
cytochrome-aa oxidase (2 protons translocated) | cytochrome-aa-red [cytosol] + 0.5 O2 [cytosol] + 4 H+ [cytosol] => cytochrome-aa-ox [cytosol] + H2O [cytosol] + 2 H+ [extracellular space] | several | - | - | -
cytochrome-aa reductase (menaquinol: 2 protons) | Menaquinol 8 [cytosol] + cytochrome-aa-ox [cytosol] => 2 H+ [extracellular space] + Menaquinone 8 [cytosol] + cytochrome-aa-red [cytosol] | several | - | - | -

Genes: SHK24521.1, SHK24553.1, SHJ68478.1, SHK05538.1, SHK05561.1, SHK04954.1, SHK07119.1, SHJ78917.1, SHK29965.1, SHK36036.1, SHK00158.1, SHJ54804.1, SHK70433.1, SHK74293.1, SHJ25976.1, SHJ98016.1, SHJ40614.1, SHJ58654.1, SHJ58593.1, SHJ58625.1, SHJ84159.1, SHK62646.1, SHJ79058.1, SHK62612.1, SHK62575.1, SHK85688.1, SHJ40644.1, SHK50422.1, SHJ52120.1, SHJ52069.1, SHJ52051.1, SHJ52027.1, SHJ52093.1, SHJ41443.1, SHK71040.1, SHJ92187.1, SHK17071.1, SHK62884.1, SHJ81586.1, SHK36444.1, SHK36409.1, SHK55993.1, SHK55975.1, SHJ40445.1, SHJ54872.1, SHJ51007.1, SHJ50976.1, SHK07208.1, SHK07175.1, SHK13563.1, SHJ49906.1, SHK17383.1, SHJ32017.1, SHJ89146.1, SHJ56522.1, SHK68391.1, SHK72348.1, SHJ68206.1, SHK13593.1, SHK13621.1, SHK13647.1, SHK05370.1, SHK24493.1, SHJ50467.1, SHJ50434.1, SHJ50497.1, SHK95392.1, SHK49282.1, SHJ50943.1, SHJ81720.1, SHJ75570.1, SHJ75652.1, SHJ75620.1, SHJ50820.1, SHJ89268.1, SHK77572.1, SHK00613.1, SHK90191.1, SHK16949.1, SHK24908.1, SHJ54914.1, SHK55945.1, SHJ60018.1, SHK55911.1, SHK24937.1, SHJ60053.1, SHJ54947.1, SHK81333.1, SHJ95481.1, SHJ78865.1, SHJ78894.1, SHJ78841.1, SHK04707.1, SHJ44560.1, SHJ79940.1, SHJ79915.1, SHJ79894.1, SHK49639.1, SHK49580.1, SHK49659.1, SHJ78622.1, SHJ96229.1, SHJ70661.1, SHJ55545.1, SHK97885.1, SHJ55394.1, SHJ84926.1, SHJ89217.1, SHJ25083.1, SHK00459.1, SHJ25048.1, SHK46308.1, SHJ84952.1, SHJ55426.1, SHJ89243.1, SHK14682.1, SHK71962.1, SHK05310.1, SHJ81088.1, SHJ31917.1, SHJ24807.1, SHK31880.1, SHJ56828.1, SHJ26001.1, SHK61856.1, SHJ99970.1, SHJ56657.1, SHJ94898.1, SHJ24146.1, SHK05341.1, SHJ82657.1, SHJ82720.1, SHJ95446.1, SHK17581.1, SHK38100.1, SHK38064.1, SHK60781.1, SHJ79228.1, SHK06823.1, SHK06765.1, SHK06794.1, SHK90498.1, SHK90538.1, SHJ50849.1, SHJ50787.1